Folate biosynthesis in an organism or community that the file does not name
Subsystem of SRR9275420.asm1 (Gibbons-Lab/2021_microbiome_course_data), a genome-scale metabolic model of an organism or community that the file does not name. It holds 5 reactions and 3 genes.
The model file names no subsystems; reactions are grouped by the subsystem or pathway that their identifiers have in BiGG, VMH, KEGG or MetaCyc, so a group may be only a fragment of its pathway.

1. Dihydrofolate:NAD+ oxidoreductase (DHFOR), EC 1.5.1.3
   Folate + H+ + NADH → 7,8-Dihydrofolate + NAD+  (cytosol)
   Genes: k141_16_307

2. Dihydroneopterin aldolase (DHNPA_1)
   Dihydroneopterin → 2 Amino 4 hydroxy 6 hydroxymethyl 7 8 dihydropteridine + Glycolaldehyde  (cytosol)
   Genes: k141_16_283

3. Dihydropteroate synthase (DHPS)
   2 Amino 4 hydroxy 6 hydroxymethyl 7 8 dihydropteridine + 4-Aminobenzoate → Dihydropteroate + H2O  (cytosol)
   Genes: k141_16_284

4. 5,6,7,8-Tetrahydrofolate:NAD+ oxidoreductase (THFOR1), EC 1.5.1.3
   Folate + 2 H+ + 2 NADH → 2 NAD+ + 5,6,7,8-Tetrahydrofolate  (cytosol)
   Genes: k141_16_307

5. 5,6,7,8-Tetrahydrofolate:NADP+ oxidoreductase (THFOR2), EC 1.5.1.3
   Folate + 2 H+ + 2 NADPH → 2 NADP+ + 5,6,7,8-Tetrahydrofolate  (cytosol)
   Genes: k141_16_307